Lreu_LTH2584 (Lactobacillus_reuteri_MM41A_GEM), a genome-scale metabolic model of Limosilactobacillus reuteri: subsystems with one or two reactions
The model file names no subsystems; reactions are grouped by the subsystem or pathway that their identifiers have in BiGG, VMH, KEGG or MetaCyc, so a group may be only a fragment of its pathway.

- 4-Aminobenzoate [cytosol] <=> 4-Aminobenzoate [extracellular space]. 4 Aminobenzoate mitochondrial transport via diffusion, no gene assigned.
Subsystem: Transport of unknown mechanism

- 2-Oxobutanoate + H+ + Pyruvate => (S)-2-Aceto-2-hydroxybutanoate + CO2 in the cytosol. 2-aceto-2-hydroxybutanoate synthase (EC 2.2.1.6), encoded by (b3670_missing and LR3_RS00825) or (b0077_missing and b0078_missing).
- H+ + 2 Pyruvate => (S)-2-Acetolactate + CO2 in the cytosol. Acetolactate synthase (EC 2.2.1.6), encoded by (LLMG_RS06470_missing or LLMG_RS06480_missing or LLMG_RS06485_missing or LR3_RS00825) or ((b0077_missing and b0078_missing) or (b3670_missing and LR3_RS00825)).
Subsystem: Valine, leucine, and isoleucine metabolism

- (S)-2-Acetolactate + H+ => R Acetoin + CO2 in the cytosol. Acetolactate decarboxylase (EC 4.1.1.5), encoded by LLMG_RS07390_missing or LR3_RS00830.
- ATP + Undecaprenol => ADP + H+ + Undecaprenyl phosphate in the cytosol. undecaprenol kinase, encoded by LR3_RS09765.
Subsystem: Carbohydrate Metabolism

- ATP + Deoxycytidine <=> ADP + DCMP + H+ in the cytosol. Deoxycytidine kinase (EC 2.7.1.145, 2.7.1.213, 2.7.1.74), encoded by LR3_RS07135.
- ATP + Deoxyinosine => ADP + DIMP in the cytosol. Deoxyinosine kinase, encoded by LR3_RS02960 or LR3_RS07515.
Subsystem: Nucleotides and nucleic acids

- 5-amino-1-(5-phospho-D-ribosyl)imidazole + H2O => 4-Amino-5-hydroxymethyl-2-methylpyrimidine + Glycolaldehyde + 0.5 O2 + Phosphate in the cytosol. 4 amino 5 hydroxymethyl 2 methylpyrimidine synthetase, encoded by lp_3492_missing or lp_1072_missing or LR3_RS00620.
- ATP + Thiamin => AMP + H+ + Thiamine diphosphate in the cytosol. Thiamine diphosphokinase (EC 2.7.6.2), encoded by LR3_RS06885.
Subsystem: Thiamine metabolism

- 5-amino-1-(5-phospho-D-ribosyl)imidazole + CO2 => 5-amino-1-(5-phospho-D-ribosyl)imidazole-4-carboxylate + H+ in the cytosol. Phosphoribosylaminoimidazole carboxylase (EC 4.1.1.21), encoded by ((lp_2728_missing and LR3_RS00835) or (LR3_RS04545 and LR3_RS00835)) or (LR3_RS00835 or LR3_RS04545 or LAR_RS00680_missing or LR3_RS00835).
Subsystem: IMP Biosynthesis

- D-Glyceraldehyde + H+ + NADPH <=> Glycerol + NADP+ in the cytosol. alcohol dehydrogenase (D-glyceraldehyde to glycerol, NADP) (EC 1.1.1.2, 1.1.1.21, 1.1.1.372), encoded by LR3_RS04745.
- D-Glyceraldehyde + H2O + NAD+ => (R)-Glycerate + 2 H+ + NADH in the cytosol. aldehyde dehydrogenase (D-glyceraldehyde, NAD) (EC 1.2.1.3), encoded by LR3_RS08705.
Subsystem: Glycerolipid metabolism

- NAD+ + 1-Propanol <=> H+ + NADH + Propanal in the cytosol. alcohol dehydrogenase (propanol) (EC 1.1.1.1, 1.1.1.2, 1.1.1.202), encoded by LR3_RS04955 or LAR_RS09195_missing.
Subsystem: 1 2 Propanediol Catabolism

- N-Acetyl-D-muramoyl-L-alanine + H2O => N-Acetyl-D-muramoate + L-Alanine in the cytosol. N-acetylmuramoyl-L-alanine amidase (EC 3.5.1.28), encoded by LAR_RS07340_missing or LR3_RS04280.
Subsystem: Peptidoglycan biosynthesis

- L-Arginine [extracellular space] + ATP [cytosol] + H2O [cytosol] => ADP [cytosol] + L-Arginine [cytosol] + H+ [cytosol] + Phosphate [cytosol]. L-arginine transport via ABC system (EC 3.6.3.21), encoded by LR3_RS09715 or LR3_RS09710.
Subsystem: ATP-driven transport

- ATP + H2O => ADP + H+ + Phosphate in the cytosol. ATP maintenance requirement (EC 3.6.1.15, 3.6.1.3, 3.6.1.5, 3.6.1.8, 3.6.3.1, 3.6.3.10, 3.6.3.11, 3.6.3.12, 3.6.3.14, 3.6.3.15, 3.6.3.16, 3.6.3.17, 3.6.3.18, 3.6.3.19, 3.6.3.2, 3.6.3.20, 3.6.3.21, 3.6.3.22, 3.6.3.23, 3.6.3.24, 3.6.3.25, 3.6.3.26, 3.6.3.27, 3.6.3.28, 3.6.3.29, 3.6.3.3, 3.6.3.30, 3.6.3.31, 3.6.3.32, 3.6.3.33, 3.6.3.34, 3.6.3.35, 3.6.3.36, 3.6.3.37, 3.6.3.38, 3.6.3.39, 3.6.3.4, 3.6.3.40, 3.6.3.41, 3.6.3.42, 3.6.3.43, 3.6.3.44, 3.6.3.46, 3.6.3.47, 3.6.3.48, 3.6.3.49, 3.6.3.5, 3.6.3.50, 3.6.3.51, 3.6.3.52, 3.6.3.53, 3.6.3.54, 3.6.3.6, 3.6.3.7, 3.6.3.8, 3.6.3.9, 3.6.4.1, 3.6.4.10, 3.6.4.11, 3.6.4.12, 3.6.4.13, 3.6.4.2, 3.6.4.3, 3.6.4.4, 3.6.4.5, 3.6.4.6, 3.6.4.7, 3.6.4.8, 3.6.4.9), encoded by b0650_missing or LR3_RS06895.
Subsystem: Biomass and maintenance functions

- Cellobiose [extracellular space] + Phosphoenolpyruvate [cytosol] => 6-Phospho-beta-D-glucosyl-(1,4)-D-glucose [cytosol] + Pyruvate [cytosol]. Cellobiose transport via PEPPyr PTS, encoded by (((LR3_RS03950 and LLMG_RS02230_missing and LLMG_RS02225_missing and LLMG_RS02240_missing and LR3_RS09445) or (LR3_RS03950 and LR3_RS09445)) or ((LR3_RS03945 and b2715_missing and b2415_missing) or (b1737_missing and b1738_missing and b1736_missing and LR3_RS03945 and b2415_missing))) or ((((lp_3008_missing and lp_3009_missing and lp_3010_missing) or (lp_2780_missing and lp_2781_missing)) and LR3_RS03950 and LR3_RS09445) or (LR3_RS03950 and LR3_RS09445)).
Subsystem: Transport, Inner Membrane

- 4-Carboxymuconolactone => 5-Oxo-4,5-dihydrofuran-2-acetate + CO2 + H+ in the cytosol. 4 carboxymuconolactone decarboxylase (EC 4.1.1.44), encoded by LLMG_RS11185_missing or LR3_RS10195.
Subsystem: Benzoate degradation

- 2 H+ [cytosol] + Menaquinol 7 [cytosol] + 0.5 O2 [cytosol] => H2O [cytosol] + 2 H+ [extracellular space] + Menaquinone 7 [cytosol]. Menaquinol oxidase  71 protons, encoded by LR3_RS00110 and LR3_RS00105 and LR3_RS00100 and LR3_RS00115. Closed in the default model.
- H+ + Menaquinone 7 + NADH => Menaquinol 7 + NAD+ in the cytosol. NADH dehydrogenase  Menaquinone 7  no proton, encoded by (LR3_RS00120 or LLMG_RS08715_missing) or (LR3_RS00120 or lp_1069_missing). Closed in the default model.
Subsystem: Membrane bioenergetics

- Dihydroneopterin [default] => 2 Amino 4 hydroxy 6 hydroxymethyl 7 8 dihydropteridine [cytosol] + Glycolaldehyde [cytosol]. dihydroneopterin aldolase, encoded by LR3_RS07470.
Subsystem: Folate biosynthesis

- N Formyl L methionine + H2O => Formate + L-Methionine in the cytosol. Formylmethionine deformylase (EC 3.5.1.31), encoded by LR3_RS07180 or LR3_RS01235.
- H2O + S-Ribosyl-L-homocysteine => L-Homocysteine + D-Ribose in the cytosol. ribosylhomocysteinase (EC 4.4.1.21), encoded by LR3_RS05230.
Subsystem: Amino acids and related molecules

- Farnesyl diphosphate + Isopentenyl diphosphate => Geranylgeranyl diphosphate + Diphosphate in the cytosol. farnesyltranstransferase (EC 2.5.1.29), encoded by LR3_RS06960 or LR3_RS06760.
- CoA + H+ + Hydroxymethylglutaryl CoA <=> Acetoacetyl-CoA + Acetyl-CoA + H2O in the cytosol. Hydroxymethylglutaryl CoA synthase (EC 2.3.3.10), encoded by LR3_RS01480.
Subsystem: Cholesterol metabolism

- CTP + Glycerol 3-phosphate + H+ => CDPglycerol + Diphosphate in the cytosol. glycerol-3-phosphate cytidylyltransferase (EC 2.7.7.39), encoded by LR3_RS01545.
- all-trans-Hexaprenyl diphosphate + Isopentenyl diphosphate => All-trans-Heptaprenyl diphosphate + Diphosphate in the cytosol. trans-hexaprenyltranstransferase (EC 2.5.1.-), encoded by LR3_RS06760.
Subsystem: Teichoic acid biosynthesis

- Alpha-D-Galactose 1-phosphate + H+ + UTP <=> Diphosphate + UDPgalactose in the cytosol. Galactose 1 phosphate uridylyltransferase (EC 2.7.7.10, 2.7.7.64), encoded by LR3_RS05365.
- H2O [cytosol] + Raffinose [default] => D-Galactose [cytosol] + Sucrose [default]. Raffinose galactohydrolase (EC 3.2.1, 3.2.1.22), encoded by LR3_RS08215.
Subsystem: Galactose metabolism

- ATP + L-Glutamate + Ammonium => ADP + L-Glutamine + H+ + Phosphate in the cytosol. Glutamine synthetase (EC 6.3.1.2), encoded by LR3_RS07070.
- L-Glutamine + H2O => L-Glutamate + Ammonium in the cytosol. Glutaminase (EC 1.4.1.13, 1.4.7.1, 3.5.1.2, 3.5.1.38, 4.3.3.6, 6.3.4.2, 6.3.5.2, 6.3.5.4, 6.3.5.5), encoded by (LR3_RS07340 or b1524_missing) or (LR3_RS07340 or Lreu_0246_missing).
Subsystem: Glutamate metabolism

- 4-Aminobutanoate [cytosol] + L-Glutamate [default] <=> 4-Aminobutanoate [extracellular space] + L-Glutamate [cytosol]. 4-aminobutyrate/glutamate antiport, encoded by LLMG_RS05965_missing.
Subsystem: Putative Transporters

- ATP + (R)-Glycerate => 3-Phospho-D-glycerate + ADP + H+ in the cytosol. glycerate kinase (EC 2.7.1.31), encoded by LR3_RS01195.
Subsystem: Glyoxylate Metabolism

- H2O + Maltose => 2 D-Glucose in the cytosol. alpha-glucosidase (EC 3.2.1.20), encoded by LR3_RS03900.
- Maltose + Phosphate <=> Beta D Glucose 1 phosphate + D-Glucose in the cytosol. maltose phosphorylase (EC 2.4.1.8), encoded by LAR_RS00280_missing or LR3_RS10295.
Subsystem: Starch and sucrose metabolism

- H+ + Nicotinate + 5-Phospho-alpha-D-ribose 1-diphosphate => Nicotinate D-ribonucleotide + Diphosphate in the cytosol. NAPRTase (rev) (EC 2.4.2.11), encoded by LR3_RS04485 or LR3_RS08500.
Subsystem: Nicotinate and nicotinamide metabolism

- D-4'-Phosphopantothenate + CTP + L-Cysteine => N-((R)-4-Phosphopantothenoyl)-L-cysteine + CDP + H+ + Phosphate in the cytosol. Phosphopantothenate-cysteine ligase (EC 6.3.2.5), encoded by LR3_RS06925.
Subsystem: Vitamins and Cofactor Biosynthesis

- ATP + Alpha-D-Ribose 5-phosphate <=> AMP + H+ + 5-Phospho-alpha-D-ribose 1-diphosphate in the cytosol. Phosphoribosylpyrophosphate synthetase (EC 2.7.6.1), encoded by (LR3_RS01915 or LLMG_RS10225_missing) or (LR3_RS01915 or LR3_RS01135).
Subsystem: Histidine metabolism

- H2O + Maleamate => Maleate + Ammonium in the cytosol. Pyrazinamidase (EC 3.5.1.107), encoded by LR3_RS04480.
Subsystem: Aromatic Compounds Degradation, Nicotinic acid pathway

- NAD+ [cytosol] + D-Sorbitol [default] => D-Fructose [cytosol] + H+ [cytosol] + NADH [cytosol]. D sorbitol dehydrogenase (EC 1.1.1.14, 1.1.1.15), encoded by LR3_RS06095.
Subsystem: Fructose and mannose metabolism

- Phosphoenolpyruvate [cytosol] + D-Sorbitol [extracellular space] => Pyruvate [cytosol] + D-Sorbitol 6-phosphate [cytosol]. D-sorbitol transport via PEP:Pyr PTS, encoded by ((lp_3652_missing and lp_3653_missing and lp_3654_missing) or (lp_3618_missing and lp_3619_missing and lp_3620_missing)) and LR3_RS03950 and LR3_RS09445.
Subsystem: PEP-dependent transporter

- Reduced dithiothreitol + L-Selenocysteine => L-Alanine + Oxidized dithiothreitol + H+ + Selenide in the cytosol. selenocysteine lyase, encoded by LR3_RS00085 or LR3_RS01105 or LR3_RS08305.
Subsystem: Selenoamino acid metabolism

- Sucrose [extracellular space] <=> Sucrose [default]. Sucrose transport via permease, encoded by LR3_RS07650.
Subsystem: Transport, Outer Membrane Porin

- 2-Oxoglutarate + L-Tryptophan <=> L-Glutamate + Indolepyruvate in the cytosol. Tryptophan transaminase (EC 2.6.1.27), encoded by LR3_RS09800 or (LR3_RS05090 or lp_2684_missing).
Subsystem: Tryptophan metabolism

- all-trans-Decaprenyl diphosphate + Isopentenyl diphosphate => Diphosphate + Undecaprenyl diphosphate in the cytosol. undecaprenyl-diphosphate synthase, encoded by LR3_RS01540.
Subsystem: Polyprenyl Metabolism